GCF_001423985 (apachecolab/GEM-Generation-Pipeline): Butanoate metabolism
Organism: an organism or community that the file does not name
12 reactions and 15 genes.
The model file names no subsystems; reactions are grouped by the subsystem or pathway that their identifiers have in BiGG, VMH, KEGG or MetaCyc, so a group may be only a fragment of its pathway.

- (R)-3-Hydroxybutanoate + NAD+ <-> Acetoacetate + H+ + NADH in the cytosol. 3-HYDROXYBUTYRATE-DEHYDROGENASE-RXN (EC 1.1.1.30), encoded by WP_056066292.1.
- R R 2 3 Butanediol + NAD+ <-> R Acetoin + H+ + NADH in the cytosol. R R  butanediol dehydrogenase (EC 1.1.1.4), encoded by WP_056071026.1.
- R Acetoin + NAD+ -> Diacetyl + H+ + NADH in the cytosol. Acetoin dehydrogenase (EC 1.1.1.303), encoded by WP_056065362.1 or WP_056069677.1.
- Diacetyl + NADH + H+ -> R Acetoin + NAD+ in the cytosol. ACTD_1, encoded by WP_056073724.1.
- R Acetoin + NADP+ -> Diacetyl + H+ + NADPH in the cytosol. Acetoin dehydrogenase, encoded by WP_056065362.1 or WP_056069677.1.
- Diacetyl + NADH + H+ -> S-acetoin + NAD+ in the cytosol. SAOR, encoded by WP_056073724.1.
- Acetaldehyde + Acetyl-CoA + H+ + NADH <-> S-acetoin + CoA + NAD+ in the cytosol. AAAN, encoded by WP_056069056.1 and WP_056072298.1.
- Butanal + H+ + NADH <-> 1-Butanol + NAD+ in the cytosol. Butanol synthase (EC 1.1.1.-), encoded by WP_056065362.1 or WP_056065631.1 or WP_056065996.1 or WP_056068898.1 or WP_056071551.1.
- Butanal + H+ + NADPH -> 1-Butanol + NADP+ in the cytosol. Butanol synthase (NADPH) (EC 1.1.1.-, 1.1.1.1, 1.1.1.188, 1.1.1.2, 1.1.1.21), no gene assigned.
- CO2 + H2O <-> H+ + Bicarbonate in the cytosol. HCO3 equilibration reaction (EC 4.2.1.1), encoded by WP_056070959.1 or WP_082482208.1 (can also be spontaneous).
- Hydroxymethylglutaryl CoA -> Acetoacetate + Acetyl-CoA in the cytosol. HMGL_2, encoded by WP_056068449.1.
- Crotonoyl-CoA + H+ + NADPH -> Butanoyl-CoA + NADP+ in the cytosol. T2ECR, encoded by WP_056069107.1.